One subsystem of blankName (saracardoso/Metabolic_Models), a genome-scale metabolic model of Homo sapiens: 21 reactions and 474 genes.

reaction | equation | compartment | EC | gene rule | PMID
MAR08643 | cocaine + H2O -> benzoate + ecgonine-methyl ester + H+ | cytosol | 3.1.1.1, 3.1.1.84, 3.1.1.56 | CES5A or CES3 or CES2 or CES1 | -
MAR08645 | cocaine + H2O -> benzoate + ecgonine-methyl ester + H+ | endoplasmic reticulum | 3.1.1.84 | CES2 | - Closed in the default model.
MAR09465 | H2O + isomaltose -> 2 glucose | extracellular | 3.2.1.10 | SI | 17194452 Closed in the default model.
MAR09474 | hippurate + SAM -> H+ + O-methylhippurate + SAH | cytosol | 2.1.1.6 | COMT or LRRC51 or TOMT | 4436409
MAR09483 | 2 H2O + kinetensin -> kinetensin 1-3 + kinetensin 4-8 + leucine | extracellular | 3.4.21.59 | TPSD1 or TPSAB1 or TPSB2 | 1800960 Closed in the default model.
MAR09801 | GTP + L-hydroxylysine <-> GDP + 5-Phosphonooxy-L-lysine | cytosol | 2.7.1.81 | HYKK | -
MAR09807 | H2O + 5-Phosphonooxy-L-lysine -> 2-aminoadipate 6-semialdehyde + H+ + NH3 + Pi | cytosol | 4.2.3.134 | PHYKPL | -
MAR09556 | H2O + lactose-6-phosphate -> lactose + Pi | extracellular | 3.2.1.23 | LCT and GLB1L and GLB1 and TMPPE | 3109378
MAR09561 | H2O + retinyl palmitate -> H+ + palmitate + retinol | extracellular | - | CLPS | 10769148, 8017323
MAR09571 | gamma-glutamyl-beta-cyanoalanine + H2O -> glutamate + H+ + L-3-cyanoalanine | extracellular | 2.3.2.2 | GGT5 or GGT1 or GGTLC2 or GGT7 or GGT2P or GGT6 or GGTLC3 | 1968061 Closed in the default model.
MAR09572 | glutamate + 2 H+ + L-3-cyanoalanine -> CO2 + gamma-glutamyl-3-aminopropiononitrile + H2O | extracellular | 2.3.2.2 | GGT5 or GGT1 or GGTLC2 or GGT7 or GGT2P or GGT6 or GGTLC3 | 1968061 Closed in the default model.
Formation of Alanylalanine | ATP + 2 D-alanine -> ADP + H+ + Pi + D-alanyl-D-alanine | cytosol | 6.3.2.4 | - | - Closed in the default model.
Hydrolysis of Alanylalanine | H2O + D-alanyl-D-alanine -> 2 alanine | cytosol | - | CNDP2 or CNDP1 | 6993048, 4652039, 4919261, 20178671, 12473676 Closed in the default model.
MAR09488 | 2 [phosphorylase B] + 4 ATP -> [phosphorylase A] + 4 ADP | cytosol | 2.7.11.19 | (PHKA1 and PHKB and PHKG1) or PHKA2 or CALM2 or PHKG2 or CALM3 or CALM1 | -
MAR09489 | [phosphorylase A] + 4 H2O -> 2 [phosphorylase B] + 4 H+ + 4 Pi | cytosol | 3.1.3.17 | - | -
MAR09493 | MAM00190c + ATP -> [myosin light chain]-phosphate + ADP | cytosol | 2.7.11.18 | MYLK or MYLK2 or OBSL1 or MYLK3 or MYLK4 | - Closed in the default model.
MAR09494 | [myosin light chain]-phosphate + H2O -> MAM00190c + H+ + Pi | cytosol | 3.1.3.53 | - | - Closed in the default model.
MAR09516 | [pyruvate dehydrogenase (acetyl transferring)]-phosphate + H2O -> [pyruvate dehydrogenase (acetyl transferring)] + Pi | cytosol | 3.1.3.43 | PDP1 or PDP2 | - Closed in the default model.
MAR09517 | [pyruvate dehydrogenase (acetyl transferring)] + ATP -> [pyruvate dehydrogenase (acetyl transferring)]-phosphate + ADP + H+ | cytosol | 2.7.11.2 | PDK4 or PDK2 or PDK3 or PDK1 | - Closed in the default model.
MAR09577 | [protein] + ATP -> ADP + phosphoprotein | cytosol | 2.7.11.1, 2.7.11.8, 2.7.11.9, 2.7.11.10, 2.7.11.11, 2.7.11.12, 2.7.11.13, 2.7.11.17, 2.7.11.21, 2.7.11.22, 2.7.11.24, 2.7.11.25, 2.7.11.30, 2.7.12.1, 2.7.12.2 | (TGFBR1 and TGFBR2) or (IKBKB and CHUK) or (TRPM7 and TRPM6) or (CSNK2A2 and CSNK2A1) or (CDK8 and CDK19) or (RAF1 and BRAF) or CAMKK1 or PRKAR2B or MAP3K14 or MAP3K9 or CDKL3 or MARK4 or CDKL5 or CAMK1G or CDK11A or DYRK4 or MAP4K3 or MAP4K5 or CLK1 or PRKCH or VRK2 or MAP2K3 or DAPK2 or TRIO or MAPK9 or EIF2AK2 or CDK14 or CAMK2B or RIOK2 or CDK17 or WNK1 or HIPK2 or PKN2 or MAP2K4 or SLK or PRKCQ or CDK13 or PRKCZ or ROCK1 or MAST4 or MAPK6 or TESK2 or CSNK2A2 or CAMK2A or MAP4K4 or RPS6KA2 or MYO3B or PRKACA or RPS6KA6 or SPEG or MARK2 or STK10 or MAP3K13 or NUAK1 or MARK3 or MAP2K7 or PAK3 or ARAF or MKNK1 or MOK or STK17B or ULK2 or MAP3K4 or MAST2 or EIF2AK1 or NLK or AURKA or MAPKAPK5 or IRAK3 or MAP3K20 or MAP3K1 or MYO3A or SRPK1 or CDC7 or MAST3 or MKNK2 or MAPK1 or CDKL1 or VRK1 or RPS6KA5 or SGK2 or STK4 or CSNK2A1 or PAK5 or RIOK3 or PIM2 or CDK16 or STK24 or MAPK3 or SGK3 or RIPK2 or STK3 or MAP4K1 or DMPK or VRK3 or AURKC or DYRK1B or AKT2 or PRKD2 or MAST1 or CDK6 or PRKAG2 or LIMK1 or TESK1 or MAPK8 or BMPR1A or MAP3K8 or RPS6KB1 or PRKAR1A or MAP2K6 or MAPK10 or HIPK3 or CAMKK2 or MAK or MAPK14 or STK38 or CILK1 or PRP4K or TTK or CERT1 or CLK4 or CSNK1A1 or PRKAR2A or NEK11 or MAPKAPK3 or ACVR2B or NEK4 or ACVR1 or STK16 or PASK or STK25 or PRKD3 or AAK1 or MARK1 or AKT3 or CDK18 or NEK2 or RPS6KA1 or STK11 or SGK1 or NEK6 or NEK9 or MASTL or ACVR2A or CIT or PKN1 or CDK2 or ACVR1C or RIOK1 or GTF2F1 or STK35 or WNK4 or PRKCG or MAP2K2 or DYRK2 or PKMYT1 or EIF2AK4 or RIPK3 or PRKCSH or STK33 or PAK4 or MAP3K10 or PNCK or LATS1 or PRKAB2 or PRKAA1 or DSTYK or DCLK1 or CSNK1G2 or CDK7 or IRAK2 or CAMK1 or ROCK2 or ERN2 or STK26 or TAOK3 or SRPK2 or MAP3K7 or AMHR2 or CDK4 or ACVR1B or NEK3 or RPS6KC1 or CDK9 or PIM1 or RIPK1 or NEK1 or MAP2K5 or PAK6 or CDK15 or PRKG2 or BMPR1B or BMP2K or CDKL2 or ACVRL1 or MAP3K12 or TSSK4 or ULK3 or PDPK1 or MINK1 or CSNK1D or MAPK4 or HUNK or AKT1 or PLK4 or MAP3K6 or PRKACB or DYRK3 or MAP3K21 or CDC42BPA or CAMK2D or PLK2 or MYLK4 or TLK2 or CASK or TAF1 or PSKH2 or CAMK2G or PAK1 or ATM or CHEK1 or TAOK2 or LATS2 or CSNK1G3 or NEK7 or UHMK1 or CAMK4 or STK32B or PRKCA or LRRK1 or TNIK or TTN or CDK20 or MAPK13 or BUB1B or SMG1 or DYRK1A or PINK1 or PSKH1 or KALRN or PKN3 or BRSK1 or TAOK1 or SIK3 or NEK8 or RPS6KA4 or PRKAA2 or TSSK3 or MAPKAPK2 or HIPK1 or STK36 or NUAK2 or PRKCI or SNRK or PRKCD or STK17A or CDK5 or FASTK or PRKACG or WNK2 or MELK or STK32C or ILK or WEE1 or MAPK7 or PRKCB or PLK1 or CDK12 or DAPK3 or ULK4 or MAP4K2 or PBK or MLKL or MAP2K1 or CSNK1G1 or STK32A or BUB1 or MAP3K2 or SIK2 or CDK1 or DCLK2 or PRKCE or CDC42BPG or EIF2AK3 or TP53RK or MOS or OXSR1 or MAP3K11 or PLK3 or BRSK2 or ATR or RPS6KB2 or CLK2 or ULK1 or RPS6KA3 or TSSK6 or ERN1 or GAK or AURKB or CLK3 or CSNK1A1L or PAK2 or MAP3K15 or MAPK15 or LMTK1 or LIMK2 or CAMK1D or RIPK4 or TBK1 or CHEK2 or PRKX or IRAK1 or PRKD1 or SRPK3 or CDK10 or MAPK11 or PRKG1 or BCR or MAPK12 or PRKAR1B or SBK1 or LRRK2 or STK31 or PIK3R4 or WNK3 or DAPK1 or NEK5 or MAP3K5 or IRAK4 or PIM3 or TLK1 or STK39 or CDC42BPB or MAP3K3 or BMPR2 or WHR1 or CSNK2B or CDKL4 or TSSK2 or STK38L or TSSK1B or CSNK1E or WEE2 or CDK11B or CDK3 or PRKDC or IKBKE | - Closed in the default model.
MAR09578 | H2O + phosphoprotein -> [protein] + H+ + Pi | cytosol | 3.1.3.16 | (PPP3CA and PPP3R1) or (PPP2R1A and PPP2CA) or (PPP2CB and PPP2R1A and PPP2R2A) or PPP5C or PHLPP2 or CTDP1 or PPP2R3A or PPP2R2C or DUSP13B or DUSP12 or PHLPP1 or SSH1 or PPEF1 or PPM1F or CDKN3 or PPM1A or PPP3CB or DUSP3 or PTPMT1 or DUSP16 or EPM2A or DUSP22 or PPM1G or PPP6C or PPP1R3C or DUSP1 or DUSP4 or PPP3CC or RPAP2 or STYXL1 or DUSP9 or PPP1R1B or ILKAP or DUSP26 or PPP1R1A or PPP2R1B or PPM1B or DUSP5 or DUSP6 or SSH2 or DUSP10 or DUSP11 or CTDSP1 or CTDSPL or DUSP15 or PPP4C or PPP1R3A or PPEF2 or PPP2R2B or DUSP2 or DUSP23 or SSU72 or DUSP19 or PPM1K or DUSP7 or PPM1M or UBLCP1 or DUSP18 or PPP2R3B or PPM1D or PPP1CA or SSH3 or PPM1E or CTDSP2 or PPP1R2 or DUSP8 or PPP1CC or PPP3R2 or DUSP28 or DUSP29 or DUSP21 or STYXL2 or PPP1CB or PGAM5 or DUSP14 | - Closed in the default model.

Subsystem: Isolated